One subsystem of 2015_06_08_both_models (marichards/methanococcus), a genome-scale metabolic model of an organism or community that the file does not name: 11 reactions and 7 genes.
The model file names no subsystems; reactions are grouped by the subsystem or pathway that their identifiers have in BiGG, VMH, KEGG or MetaCyc, so a group may be only a fragment of its pathway.

reaction | equation | compartment | EC | gene rule | PMID
L-Tyrosine:2-oxoglutarate aminotransferase | 2-Oxoglutarate + L-Tyrosine <-> L-Glutamate + p-hydroxyphenylpyruvate | cytosol | 2.6.1.1, 2.6.1.9, 2.6.1.5, 2.6.1.57 | mmp1072 or (mmp1216 and mmp1527) | -
chorismate pyruvate-lyase (4-hydroxybenzoate-forming) | Chorismate -> Pyruvate + 4-Hydroxybenzoate | cytosol | 4.1.3.40 | mmp0543 | -
Octaprenyl-hydroxybenzoate decarboxylase | H + 3-Octaprenyl-4-hydroxybenzoate -> CO2 + 2-Octaprenylphenol | cytosol | 4.1.1.- | mmp1288 and mmp1552 | -
O-succinylbenzoate-CoA synthase | H2O + Succinylbenzoate <-> SHCHC | cytosol | 4.2.1.-, 4.2.1.113 | - | -
rxn03397_c0 | S-Adenosyl-L-methionine + 2-Octaprenyl-6-methoxy-1_4-benzoquinone -> H + S-Adenosyl-homocysteine + 2-Octaprenyl-3-methyl-6-methoxy-1_4-benzoquinone | cytosol | 2.1.1.- | mmp0497 | -
O-Succinylbenzoate:CoA ligase (AMP-forming) | H + CoA + ATP + Succinylbenzoate <-> PPi + AMP + Succinylbenzoyl-CoA | cytosol | 6.2.1.26 | - | -
rxn05024 | H + Succinylbenzoyl-CoA -> H2O + 1_4-Dihydroxy-2-naphthoyl-CoA | cytosol | 4.1.3.36 | - | -
rxn05023 | H2O + 1_4-Dihydroxy-2-naphthoyl-CoA -> H + CoA + 1-4-Dihydroxy-2-naphthoate | cytosol | 3.1.2.- | - | -
Chorismate hydroxymutase | Chorismate <-> Isochorismate | cytosol | 5.4.4.2, 5.4.99.6 | - | -
2-succinyl-5-enolpyruvyl-6-hydroxy-3-cyclohexene-1-carboxylate | H + 2-Oxoglutarate + Isochorismate -> CO2 + 2-Succinyl-5-enolpyruvyl-6-hydroxy-3-cyclohexene-1-carboxylate | cytosol | 2.2.1.9 | - | -
2-succinyl-6-hydroxy-2,4-cyclohexadiene-1-carboxylate synthase | 2-Succinyl-5-enolpyruvyl-6-hydroxy-3-cyclohexene-1-carboxylate -> Pyruvate + SHCHC | cytosol | 4.2.99.20 | - | -

Genes: mmp1072, mmp1216, mmp1527, mmp0543, mmp1288, mmp1552, mmp0497

Subsystem: Ubiquinone and other terpenoid-quinone biosynthesis